One subsystem of Lactobacillus ruminis strain PEL65 (Tjmoutinho/Lactobacillus), a genome-scale metabolic model of Ligilactobacillus ruminis: 3 reactions and 2 genes.
The model file names no subsystems; reactions are grouped by the subsystem or pathway that their identifiers have in BiGG, VMH, KEGG or MetaCyc, so a group may be only a fragment of its pathway.

- H2O + NADP + 5-(2'-Formylethyl)-4,6-dihydroxypicolinate ⇌ NADPH + 2 H+ + 5-(2'-Carboxyethyl)-4,6-dihydroxypicolinate in the cytosol. rxn03366 (EC 1.2.1.-), encoded by 1623_._14_._peg_._604.
- H2O + NAD + 5-(2'-Formylethyl)-4,6-dihydroxypicolinate ⇌ NADH + 2 H+ + 5-(2'-Carboxyethyl)-4,6-dihydroxypicolinate in the cytosol. rxn03365 (EC 1.2.1.-), encoded by 1623_._14_._peg_._604.
- H2O + Indole-3-acetamide → NH3 + Indoleacetate in the cytosol. Indole-3-acetamide amidohydrolase (EC 3.5.1.4), encoded by 1623_._14_._peg_._925.

Subsystem: Tryptophan metabolism